# Glycerolipid metabolism - Francisella philomiragia O#319-036
KEGG pathway fpm00561
Organism: Francisella philomiragia O#319-036 (Prokaryotes > Bacteria > other Gammaproteobacteria > Francisella)
Derived from the reference map by orthology, which does not show that the pathway is active here.
Class: Metabolism > Lipid metabolism

## Reactions
- 1-Acyl-sn-glycerol 3-phosphate => Phosphatidate. Phosphatidate + CoA <=> 1-Acyl-sn-glycerol 3-phosphate + Acyl-CoA (R02241, EC 2.3.1.51). Catalysed by 1-acyl-sn-glycerol-3-phosphate acyltransferase: LA56_1326, LA56_1327.
- Glycerol => sn-Glycerol 3-phosphate. ATP + Glycerol <=> ADP + sn-Glycerol 3-phosphate (R00847, EC 2.7.1.30). Catalysed by glycerol kinase: glpK (LA56_1155).
- Acyl phosphate + sn-Glycerol 3-phosphate => 1-Acyl-sn-glycerol 3-phosphate. Acyl phosphate + sn-Glycerol 3-phosphate <=> 1-Acyl-sn-glycerol 3-phosphate + Orthophosphate (R12241, EC 2.3.1.275). Catalysed by acyl phosphate:glycerol-3-phosphate acyltransferase: plsY (LA56_651).
- 1,2-Diacyl-sn-glycerol => Phosphatidate. ATP + 1,2-Diacyl-sn-glycerol <=> ADP + Phosphatidate (R02240, EC 2.7.1.107). Catalysed by diacylglycerol kinase (ATP): LA56_1430.
- Acyl-[acyl-carrier protein] => Acyl phosphate. Acyl-[acyl-carrier protein] + Orthophosphate <=> Acyl phosphate + Acyl-carrier protein (R12240, EC 2.3.1.274). Catalysed by phosphate acyltransferase: plsX (LA56_816).
